model_carveme (pg42876/Project_DraftModels): Amino Acid Metabolism
Organism: an organism or community that the file does not name
35 reactions and 8 genes.
The model file names no subsystems; reactions are grouped by the subsystem or pathway that their identifiers have in BiGG, VMH, KEGG or MetaCyc, so a group may be only a fragment of its pathway.

reaction | equation | compartment | EC | gene rule | PMID
O3-Acetyl-L-serine acetate-lyase (adding hydrogen sulfide) | O-Acetyl-L-serine + Reduced thioredoxin + Thiosulfate -> Acetate + L-Cysteine + Sulfite + Oxidized thioredoxin + H+ | cytosol | - | - | -
Gly-Cys aminopeptidase | Gly-Cys + H2O <-> L-Cysteine + Glycine + H+ | cytosol | - | tr_K2QZT8_K2QZT8_METFP | -
Aminopeptidase | Gly asn L + H2O <-> L-Asparagine + Glycine | cytosol | - | tr_K2QZT8_K2QZT8_METFP | -
Aminopeptidase | Gly asp L + H2O <-> L-Aspartate + Glycine | cytosol | - | tr_K2QZT8_K2QZT8_METFP | -
Aminopeptidase | Ala L asp L + H2O <-> L-Alanine + L-Aspartate | cytosol | - | tr_K2QZT8_K2QZT8_METFP | -
Aminopeptidase | Ala-Gln + H2O <-> L-Alanine + L-Glutamine | cytosol | - | tr_K2QZT8_K2QZT8_METFP | -
Aminopeptidase | H2O + H+ + Met L ala L C8H16N2O3S <-> L-Alanine + L-Methionine | cytosol | - | tr_K2QZT8_K2QZT8_METFP | -
Aminopeptidase | Ala-L-Thr-L + H2O <-> L-Alanine + L-Threonine | cytosol | - | tr_K2QZT8_K2QZT8_METFP | -
Aminopeptidase | L-alanylglycine + H2O <-> L-Alanine + Glycine | cytosol | - | tr_K2QZT8_K2QZT8_METFP | -
Aminopeptidase | Ala L glu L + H2O <-> L-Alanine + L-Glutamate | cytosol | - | tr_K2QZT8_K2QZT8_METFP | -
Aminopeptidase | Ala-Leu + H2O <-> L-Alanine + L-Leucine | cytosol | - | tr_K2QZT8_K2QZT8_METFP | -
Aminopeptidase | Ala-His + H2O <-> L-Alanine + L-Histidine | cytosol | - | tr_K2QZT8_K2QZT8_METFP | -
Gly-Leu aminopeptidase | Gly-Leu + H2O <-> Glycine + L-Leucine + H+ | cytosol | - | tr_K2QZT8_K2QZT8_METFP | -
Aminopeptidase | Gly-Gln + H2O <-> L-Glutamine + Glycine | cytosol | - | tr_K2QZT8_K2QZT8_METFP | -
Carbamoyl-phosphate synthase (glutamine-hydrolysing) | 2 ATP + L-Glutamine + H2O + Bicarbonate -> 2 ADP + Carbamoyl phosphate + L-Glutamate + 2 H+ + Phosphate | cytosol | - | tr_K2RQX4_K2RQX4_METFP | -
Aminopeptidase | Gly glu L + H2O <-> L-Glutamate + Glycine | cytosol | - | tr_K2QZT8_K2QZT8_METFP | -
Ornithine transacetylase | N2-Acetyl-L-ornithine + L-Glutamate <-> N-Acetyl-L-glutamate + Ornithine | cytosol | 2.3.1.35 | tr_K2QEI4_K2QEI4_METFP | -
Aminopeptidase | Gly-Met + H2O <-> Glycine + L-Methionine | cytosol | - | tr_K2QZT8_K2QZT8_METFP | -
Gly-Phe aminopeptidase | Gly-Phe + H2O <-> Glycine + L-Phenylalanine + H+ | cytosol | - | tr_K2QZT8_K2QZT8_METFP | -
Gly-Try aminopeptidase | Gly-Tyr + H2O <-> Glycine + L-Tyrosine + H+ | cytosol | - | tr_K2QZT8_K2QZT8_METFP | -
Pyridoxal-5-phosphate synthase | Glyceraldehyde 3-phosphate + L-Glutamine + Alpha-D-Ribose 5-phosphate -> L-Glutamate + 3 H2O + H+ + Phosphate + Pyridoxal 5'-phosphate | cytosol | - | tr_K2QBW6_K2QBW6_METFP or tr_K2R9R4_K2R9R4_METFP or (tr_K2QBW6_K2QBW6_METFP and tr_K2R2M6_K2R2M6_METFP) | -
Pyridoxal-5-phosphate synthase | Glyceraldehyde 3-phosphate + L-Glutamine + D-Ribulose 5-phosphate -> L-Glutamate + 3 H2O + H+ + Phosphate + Pyridoxal 5'-phosphate | cytosol | - | tr_K2QBW6_K2QBW6_METFP and tr_K2R2M6_K2R2M6_METFP | -
L-Aspartate 2-oxoglutarate aminotransferase | L-Arogenate + Oxaloacetate <-> L-Aspartate + Prephenate + H+ | cytosol | - | - | -
Aminopeptidase | Gly pro L C7H12N2O3 + H2O -> Glycine + H+ + L-Proline | cytosol | - | tr_K2QZT8_K2QZT8_METFP | -
Aminopeptidase | H2O + Proline-histidine-glutamine tripeptide -> L-Glutamate + L-Histidine + L-Proline | cytosol | - | tr_K2QZT8_K2QZT8_METFP | -
Aminopeptidase | H2O + Lysine-glutamine-glycine tripeptide -> L-Glutamate + Glycine + L-Lysine | cytosol | - | tr_K2QZT8_K2QZT8_METFP | -
Aminopeptidase | Glycine-glycine-glutamine tripeptide + H2O -> L-Glutamine + 2 Glycine | cytosol | - | tr_K2QZT8_K2QZT8_METFP | -
Aminopeptidase | H2O + Serine-glutamine-glycine tripeptide -> L-Glutamate + Glycine + L-Serine | cytosol | - | tr_K2QZT8_K2QZT8_METFP | -
Histidinol-phosphatase | H2O + L-Histidinol phosphate -> L-Histidinol + Phosphate | cytosol | - | tr_K2QA38_K2QA38_METFP | -
LL-diaminopimelate aminotransferase | LL-2,6-Diaminoheptanedioate + 2-Oxoglutarate -> L-Glutamate + H2O + H+ + 2,3,4,5-Tetrahydrodipicolinate | cytosol | 2.6.1.83 | tr_K2R1V5_K2R1V5_METFP | -
3-phosphoshikimate 1-carboxyvinyltransferase | Phosphoenolpyruvate + Shikimate 5-phosphate <-> 5-O-(1-Carboxyvinyl)-3-phosphoshikimate + Phosphate | cytosol | - | - | -
2 oxobutanoyl coa phosphotransacetylation | 2-Methylbutanoyl-CoA + Phosphate -> 2 methylbutanoyl p + CoA | cytosol | - | - | -
2 methylbutanoyl p acyl kinase | 2 methylbutanoyl p + ADP -> 2 methyl butanoic acid + ATP | cytosol | - | - | -
2 methylbutanoic acid transport H symport | 2 methyl butanoic acid [cytosol] + H+ [cytosol] <-> 2 methyl butanoic acid [extracellular space] + H+ [extracellular space] | several | - | - | -
Phosphoserine:homoserine phosphotransferase | L-Homoserine + O-Phospho-L-serine -> O-Phospho-L-homoserine + L-Serine | cytosol | - | - | -

Genes: tr_K2QZT8_K2QZT8_METFP, tr_K2RQX4_K2RQX4_METFP, tr_K2QA38_K2QA38_METFP, tr_K2R1V5_K2R1V5_METFP, tr_K2QEI4_K2QEI4_METFP, tr_K2QBW6_K2QBW6_METFP, tr_K2R9R4_K2R9R4_METFP, tr_K2R2M6_K2R2M6_METFP